One subsystem of Model Exported from COBRA Toolbox (EnuhBlaise/Halomonas-elongata-Genome-Scale-Model), a genome-scale metabolic model of Halomonas: 148 reactions and 144 genes (part 2 of 2).
The model file names no subsystems; reactions are grouped by the subsystem or pathway that their identifiers have in BiGG, VMH, KEGG or MetaCyc, so a group may be only a fragment of its pathway.

reaction | equation | compartment | EC | gene rule | PMID
Phosphatidate transport via ABC system (n-C18:1, periplasm) | ATP [unknownCompartment1] + H2O [unknownCompartment1] + 1,2-dioctadec-11-enoyl-sn-glycerol 3-phosphate [unknownCompartment1] => ADP [unknownCompartment1] + Phosphate [unknownCompartment1] + H+ [unknownCompartment1] + 1,2-dioctadec-11-enoyl-sn-glycerol 3-phosphate [unknownCompartment3] | several | - | fig_2745_489_peg_372 | -
Phosphatidylethanolamine transport via ABC system (n-C12:0, periplasm) | ATP [unknownCompartment1] + H2O [unknownCompartment1] + Phosphatidylethanolamine (didodecanoyl, n-C12:0) [unknownCompartment1] => ADP [unknownCompartment1] + Phosphate [unknownCompartment1] + H+ [unknownCompartment1] + Phosphatidylethanolamine (didodecanoyl, n-C12:0) [unknownCompartment3] | several | - | fig_2745_489_peg_3360 or fig_2745_489_peg_372 | -
Phosphatidylethanolamine transport via ABC system (n-C14:0, periplasm) | ATP [unknownCompartment1] + H2O [unknownCompartment1] + Phosphatidylethanolamine (ditetradecanoyl, n-C14:0) [unknownCompartment1] => ADP [unknownCompartment1] + Phosphate [unknownCompartment1] + H+ [unknownCompartment1] + Phosphatidylethanolamine (ditetradecanoyl, n-C14:0) [unknownCompartment3] | several | - | fig_2745_489_peg_372 | -
Phosphatidylethanolamine transport via ABC system (n-C14:1, periplasm) | ATP [unknownCompartment1] + H2O [unknownCompartment1] + Phosphatidylethanolamine (ditetradec-7-enoyl, n-C14:1) [unknownCompartment1] => ADP [unknownCompartment1] + Phosphate [unknownCompartment1] + H+ [unknownCompartment1] + Phosphatidylethanolamine (ditetradec-7-enoyl, n-C14:1) [unknownCompartment3] | several | - | fig_2745_489_peg_372 | -
Phosphatidylethanolamine transport via ABC system (n-C16:0, periplasm) | ATP [unknownCompartment1] + H2O [unknownCompartment1] + Phosphatidylethanolamine (dihexadecanoyl, n-C16:0) [unknownCompartment1] => ADP [unknownCompartment1] + Phosphate [unknownCompartment1] + H+ [unknownCompartment1] + Phosphatidylethanolamine (dihexadecanoyl, n-C16:0) [unknownCompartment3] | several | - | fig_2745_489_peg_3360 or fig_2745_489_peg_372 | -
Phosphatidylethanolamine transport via ABC system (n-C16:1, periplasm) | ATP [unknownCompartment1] + H2O [unknownCompartment1] + Phosphatidylethanolamine (dihexadec-9enoyl, n-C16:1) [unknownCompartment1] => ADP [unknownCompartment1] + Phosphate [unknownCompartment1] + H+ [unknownCompartment1] + Phosphatidylethanolamine (dihexadec-9enoyl, n-C16:1) [unknownCompartment3] | several | - | fig_2745_489_peg_3360 or fig_2745_489_peg_372 | -
Phosphatidylethanolamine transport via ABC system (n-C18:0, periplasm) | ATP [unknownCompartment1] + H2O [unknownCompartment1] + Phosphatidylethanolamine (dioctadecanoyl, n-C18:0) [unknownCompartment1] => ADP [unknownCompartment1] + Phosphate [unknownCompartment1] + H+ [unknownCompartment1] + Phosphatidylethanolamine (dioctadecanoyl, n-C18:0) [unknownCompartment3] | several | - | fig_2745_489_peg_3360 or fig_2745_489_peg_372 | -
Phosphatidylethanolamine transport via ABC system (n-C18:1, periplasm) | ATP [unknownCompartment1] + H2O [unknownCompartment1] + Phosphatidylethanolamine (dioctadec-11-enoyl, n-C18:1) [unknownCompartment1] => ADP [unknownCompartment1] + Phosphate [unknownCompartment1] + H+ [unknownCompartment1] + Phosphatidylethanolamine (dioctadec-11-enoyl, n-C18:1) [unknownCompartment3] | several | - | fig_2745_489_peg_3360 or fig_2745_489_peg_372 | -
Phosphatidylglycerol transport via ABC system (n-C12:0, periplasm) | ATP [unknownCompartment1] + H2O [unknownCompartment1] + Phosphatidylglycerol (didodecanoyl, n-C12:0) [unknownCompartment1] => ADP [unknownCompartment1] + Phosphate [unknownCompartment1] + H+ [unknownCompartment1] + Phosphatidylglycerol (didodecanoyl, n-C12:0) [unknownCompartment3] | several | - | fig_2745_489_peg_372 | -
Phosphatidylglycerol transport via ABC system (n-C14:0, periplasm) | ATP [unknownCompartment1] + H2O [unknownCompartment1] + Phosphatidylglycerol (ditetradecanoyl, n-C14:0) [unknownCompartment1] => ADP [unknownCompartment1] + Phosphate [unknownCompartment1] + H+ [unknownCompartment1] + Phosphatidylglycerol (ditetradecanoyl, n-C14:0) [unknownCompartment3] | several | - | fig_2745_489_peg_372 | -
Phosphatidylglycerol transport via ABC system (n-C14:1, periplasm) | ATP [unknownCompartment1] + H2O [unknownCompartment1] + Phosphatidylglycerol (ditetradec-7-enoyl, n-C14:1) [unknownCompartment1] => ADP [unknownCompartment1] + Phosphate [unknownCompartment1] + H+ [unknownCompartment1] + Phosphatidylglycerol (ditetradec-7-enoyl, n-C14:1) [unknownCompartment3] | several | - | fig_2745_489_peg_372 | -
Phosphatidylglycerol transport via ABC system (n-C16:0, periplasm) | ATP [unknownCompartment1] + H2O [unknownCompartment1] + Phosphatidylglycerol (dihexadecanoyl, n-C16:0) [unknownCompartment1] => ADP [unknownCompartment1] + Phosphate [unknownCompartment1] + H+ [unknownCompartment1] + Phosphatidylglycerol (dihexadecanoyl, n-C16:0) [unknownCompartment3] | several | - | fig_2745_489_peg_372 | -
Phosphatidylglycerol transport via ABC system (n-C16:1, periplasm) | ATP [unknownCompartment1] + H2O [unknownCompartment1] + Phosphatidylglycerol (dihexadec-9-enoyl, n-C16:1) [unknownCompartment1] => ADP [unknownCompartment1] + Phosphate [unknownCompartment1] + H+ [unknownCompartment1] + Phosphatidylglycerol (dihexadec-9-enoyl, n-C16:1) [unknownCompartment3] | several | - | fig_2745_489_peg_372 | -
Phosphatidylglycerol transport via ABC system (n-C18:0, periplasm) | ATP [unknownCompartment1] + H2O [unknownCompartment1] + Phosphatidylglycerol (dioctadecanoyl, n-C18:0) [unknownCompartment1] => ADP [unknownCompartment1] + Phosphate [unknownCompartment1] + H+ [unknownCompartment1] + Phosphatidylglycerol (dioctadecanoyl, n-C18:0) [unknownCompartment3] | several | - | fig_2745_489_peg_372 | -
Phosphatidylglycerol transport via ABC system (n-C18:1, periplasm) | ATP [unknownCompartment1] + H2O [unknownCompartment1] + Phosphatidylglycerol (dioctadec-11-enoyl, n-C18:1) [unknownCompartment1] => ADP [unknownCompartment1] + Phosphate [unknownCompartment1] + H+ [unknownCompartment1] + Phosphatidylglycerol (dioctadec-11-enoyl, n-C18:1) [unknownCompartment3] | several | - | fig_2745_489_peg_372 | -
Phosphatidylglycerophosphate transport via ABC system (n-C12:0, periplasm) | ATP [unknownCompartment1] + H2O [unknownCompartment1] + Phosphatidylglycerophosphate (didodecanoyl, n-C12:0) [unknownCompartment1] => ADP [unknownCompartment1] + Phosphate [unknownCompartment1] + H+ [unknownCompartment1] + Phosphatidylglycerophosphate (didodecanoyl, n-C12:0) [unknownCompartment3] | several | - | fig_2745_489_peg_3360 or fig_2745_489_peg_372 | -
Phosphatidylglycerophosphate transport via ABC system (n-C14:0, periplasm) | ATP [unknownCompartment1] + H2O [unknownCompartment1] + Phosphatidylglycerophosphate (ditetradecanoyl, n-C14:0) [unknownCompartment1] => ADP [unknownCompartment1] + Phosphate [unknownCompartment1] + H+ [unknownCompartment1] + Phosphatidylglycerophosphate (ditetradecanoyl, n-C14:0) [unknownCompartment3] | several | - | fig_2745_489_peg_372 | -
Phosphatidylglycerophosphate transport via ABC system (n-C14:1, periplasm) | ATP [unknownCompartment1] + H2O [unknownCompartment1] + Phosphatidylglycerophosphate (ditetradec-7-enoyl, n-C14:1) [unknownCompartment1] => ADP [unknownCompartment1] + Phosphate [unknownCompartment1] + H+ [unknownCompartment1] + Phosphatidylglycerophosphate (ditetradec-7-enoyl, n-C14:1) [unknownCompartment3] | several | - | fig_2745_489_peg_372 | -
Phosphatidylglycerophosphate transport via ABC system (n-C16:0, periplasm) | ATP [unknownCompartment1] + H2O [unknownCompartment1] + Phosphatidylglycerophosphate (dihexadecanoyl, n-C16:0) [unknownCompartment1] => ADP [unknownCompartment1] + Phosphate [unknownCompartment1] + H+ [unknownCompartment1] + Phosphatidylglycerophosphate (dihexadecanoyl, n-C16:0) [unknownCompartment3] | several | - | fig_2745_489_peg_3360 or fig_2745_489_peg_372 | -
Phosphatidylglycerophosphate transport via ABC system (n-C16:1, periplasm) | ATP [unknownCompartment1] + H2O [unknownCompartment1] + Phosphatidylglycerophosphate (dihexadec-9-enoyl, n-C16:1) [unknownCompartment1] => ADP [unknownCompartment1] + Phosphate [unknownCompartment1] + H+ [unknownCompartment1] + Phosphatidylglycerophosphate (dihexadec-9-enoyl, n-C16:1) [unknownCompartment3] | several | - | fig_2745_489_peg_3360 or fig_2745_489_peg_372 | -
Phosphatidylglycerophosphate transport via ABC system (n-C18:0, periplasm) | ATP [unknownCompartment1] + H2O [unknownCompartment1] + Phosphatidylglycerophosphate (dioctadecanoyl, n-C18:0) [unknownCompartment1] => ADP [unknownCompartment1] + Phosphate [unknownCompartment1] + H+ [unknownCompartment1] + Phosphatidylglycerophosphate (dioctadecanoyl, n-C18:0) [unknownCompartment3] | several | - | fig_2745_489_peg_3360 or fig_2745_489_peg_372 | -
Phosphatidylglycerophosphate transport via ABC system (n-C18:1, periplasm) | ATP [unknownCompartment1] + H2O [unknownCompartment1] + Phosphatidylglycerophosphate (dioctadec-11-enoyl, n-C18:1) [unknownCompartment1] => ADP [unknownCompartment1] + Phosphate [unknownCompartment1] + H+ [unknownCompartment1] + Phosphatidylglycerophosphate (dioctadec-11-enoyl, n-C18:1) [unknownCompartment3] | several | - | fig_2745_489_peg_3360 or fig_2745_489_peg_372 | -
Protoheme transport via ABC system (periplasm) | ATP [unknownCompartment1] + H2O [unknownCompartment1] + Protoheme [unknownCompartment1] => ADP [unknownCompartment1] + Phosphate [unknownCompartment1] + H+ [unknownCompartment1] + Protoheme [unknownCompartment3] | several | 3.6.3.41 | (fig_2745_489_peg_586 and fig_2745_489_peg_588) or (fig_2745_489_peg_586 and fig_2745_489_peg_590) or (fig_2745_489_peg_276 and fig_2745_489_peg_277 and fig_2745_489_peg_278) or (fig_2745_489_peg_586 and fig_2745_489_peg_587 and fig_2745_489_peg_588) or (fig_2745_489_peg_586 and fig_2745_489_peg_588 and fig_2745_489_peg_590) | -
L-phenylalanine reversible transport via proton symport (periplasm) | H+ [unknownCompartment3] + L-Phenylalanine [unknownCompartment3] <=> H+ [unknownCompartment1] + L-Phenylalanine [unknownCompartment1] | several | - | fig_2745_489_peg_2829 | -
Pantothenate sodium symporter (periplasm) | Sodium [unknownCompartment3] + (R)-Pantothenate [unknownCompartment3] => Sodium [unknownCompartment1] + (R)-Pantothenate [unknownCompartment1] | several | - | fig_2745_489_peg_2644 or fig_2745_489_peg_416 | -
L-proline transport via ABC system (periplasm) | ATP [unknownCompartment1] + H2O [unknownCompartment1] + L-Proline [unknownCompartment3] => ADP [unknownCompartment1] + Phosphate [unknownCompartment1] + H+ [unknownCompartment1] + L-Proline [unknownCompartment1] | several | - | fig_2745_489_peg_1846 or fig_2745_489_peg_3358 or (fig_2745_489_peg_1511 and fig_2745_489_peg_3238) or (fig_2745_489_peg_3685 and fig_2745_489_peg_3686 and fig_2745_489_peg_3687) or (fig_2745_489_peg_3685 and fig_2745_489_peg_3687 and fig_2745_489_peg_3688) or (fig_2745_489_peg_1829 and fig_2745_489_peg_1830 and fig_2745_489_peg_1831 and fig_2745_489_peg_1832) or (fig_2745_489_peg_2577 and fig_2745_489_peg_2578 and fig_2745_489_peg_2579 and fig_2745_489_peg_2580 and fig_2745_489_peg_2581) | -
L-proline reversible transport via proton symport (periplasm) | H+ [unknownCompartment3] + L-Proline [unknownCompartment3] <=> H+ [unknownCompartment1] + L-Proline [unknownCompartment1] | several | - | fig_2745_489_peg_2355 | -
Na+/Proline-L symporter (periplasm) | Sodium [unknownCompartment3] + L-Proline [unknownCompartment3] => Sodium [unknownCompartment1] + L-Proline [unknownCompartment1] | several | - | fig_2745_489_peg_123 or fig_2745_489_peg_416 | -
Pyruvate transport via sodium symport | Sodium [unknownCompartment3] + Pyruvate [unknownCompartment3] => Pyruvate [unknownCompartment1] + Sodium [unknownCompartment1] | several | - | fig_2745_489_peg_774 | -
D-ribose transport via ABC system (periplasm) | ATP [unknownCompartment1] + H2O [unknownCompartment1] + D-Ribose [unknownCompartment3] => ADP [unknownCompartment1] + Phosphate [unknownCompartment1] + H+ [unknownCompartment1] + D-Ribose [unknownCompartment1] | several | 3.6.3.17 | fig_2745_489_peg_1727 or fig_2745_489_peg_1729 or fig_2745_489_peg_3212 or (fig_2745_489_peg_3207 and fig_2745_489_peg_3212) or (fig_2745_489_peg_3207 and fig_2745_489_peg_3212 and fig_2745_489_peg_3875) or (fig_2745_489_peg_3211 and fig_2745_489_peg_3212 and fig_2745_489_peg_3874) | -
Succinate transport via proton symport (2 H) (periplasm) | 2 H+ [unknownCompartment3] + Succinate [unknownCompartment3] => 2 H+ [unknownCompartment1] + Succinate [unknownCompartment1] | several | - | fig_2745_489_peg_3 | -
L-tryptophan reversible transport via proton symport (periplasm) | H+ [unknownCompartment3] + L-Tryptophan [unknownCompartment3] <=> H+ [unknownCompartment1] + L-Tryptophan [unknownCompartment1] | several | - | fig_2745_489_peg_2829 | -
L-tyrosine reversible transport via proton symport (periplasm) | H+ [unknownCompartment3] + L-Tyrosine [unknownCompartment3] <=> H+ [unknownCompartment1] + L-Tyrosine [unknownCompartment1] | several | - | fig_2745_489_peg_2829 | -
UHBZ1t LPAREN pp RPAREN | H+ [unknownCompartment3] + 4-Hydroxybenzoate [unknownCompartment3] <=> H+ [unknownCompartment1] + 4-Hydroxybenzoate [unknownCompartment1] | several | - | fig_2745_489_peg_1356 | -
L-valine transport via ABC system (periplasm) | ATP [unknownCompartment1] + H2O [unknownCompartment1] + L-Valine [unknownCompartment3] => ADP [unknownCompartment1] + Phosphate [unknownCompartment1] + H+ [unknownCompartment1] + L-Valine [unknownCompartment1] | several | - | fig_2745_489_peg_1878 or fig_2745_489_peg_2224 or (fig_2745_489_peg_1878 and fig_2745_489_peg_2400) or (fig_2745_489_peg_2221 and fig_2745_489_peg_2222 and fig_2745_489_peg_2225) or (fig_2745_489_peg_2221 and fig_2745_489_peg_2224 and fig_2745_489_peg_2578) or (fig_2745_489_peg_1829 and fig_2745_489_peg_1830 and fig_2745_489_peg_1831 and fig_2745_489_peg_1832) | -
L-valine reversible transport via proton symport (periplasm) | H+ [unknownCompartment3] + L-Valine [unknownCompartment3] <=> H+ [unknownCompartment1] + L-Valine [unknownCompartment1] | several | - | fig_2745_489_peg_405 | -
Zinc transport out via antiport (periplasm) | H+ [unknownCompartment3] + Potassium [unknownCompartment3] + Zinc [unknownCompartment1] => H+ [unknownCompartment1] + Potassium [unknownCompartment1] + Zinc [unknownCompartment3] | several | - | fig_2745_489_peg_3839 or (fig_2745_489_peg_2878 and fig_2745_489_peg_3104) or (fig_2745_489_peg_2878 and fig_2745_489_peg_3104 and fig_2745_489_peg_3839) | -
L-arabinose transport via ABC system (periplasm) | ATP [unknownCompartment1] + H2O [unknownCompartment1] + L-Arabinose [unknownCompartment3] => ADP [unknownCompartment1] + Phosphate [unknownCompartment1] + H+ [unknownCompartment1] + L-Arabinose [unknownCompartment1] | several | 3.6.3.17 | (fig_2745_489_peg_2822 and fig_2745_489_peg_2823) or (fig_2745_489_peg_2822 and fig_2745_489_peg_2823 and fig_2745_489_peg_2824) or (fig_2745_489_peg_2822 and fig_2745_489_peg_2824 and fig_2745_489_peg_902) | -
L-arabinose transport via proton symport (periplasm) | H+ [unknownCompartment3] + L-Arabinose [unknownCompartment3] <=> H+ [unknownCompartment1] + L-Arabinose [unknownCompartment1] | several | - | fig_2745_489_peg_409 | -
L-arabinose transport via proton antiport (periplasm) | H+ [unknownCompartment3] + L-Arabinose [unknownCompartment1] => H+ [unknownCompartment1] + L-Arabinose [unknownCompartment3] | several | - | fig_2745_489_peg_984 | -
L-arginine transport via ABC system (periplasm) | ATP [unknownCompartment1] + H2O [unknownCompartment1] + L-Arginine [unknownCompartment3] => ADP [unknownCompartment1] + Phosphate [unknownCompartment1] + H+ [unknownCompartment1] + L-Arginine [unknownCompartment1] | several | 3.6.3.21 | (fig_2745_489_peg_2904 and fig_2745_489_peg_3972) or (fig_2745_489_peg_2904 and fig_2745_489_peg_89) or (fig_2745_489_peg_2914 and fig_2745_489_peg_3237) or (fig_2745_489_peg_89 and fig_2745_489_peg_90) or (fig_2745_489_peg_2904 and fig_2745_489_peg_3237 and fig_2745_489_peg_3972) or (fig_2745_489_peg_2904 and fig_2745_489_peg_89 and fig_2745_489_peg_90) or (fig_2745_489_peg_2913 and fig_2745_489_peg_3237 and fig_2745_489_peg_3972) or (fig_2745_489_peg_1829 and fig_2745_489_peg_1830 and fig_2745_489_peg_1831 and fig_2745_489_peg_1832) or (fig_2745_489_peg_2904 and fig_2745_489_peg_2913 and fig_2745_489_peg_3237 and fig_2745_489_peg_3972) or (fig_2745_489_peg_89 and fig_2745_489_peg_90 and fig_2745_489_peg_91 and fig_2745_489_peg_92) | -
L-arginine transport out via proton antiport (cytoplasm to periplasm) | H+ [unknownCompartment3] + L-Arginine [unknownCompartment1] => H+ [unknownCompartment1] + L-Arginine [unknownCompartment3] | several | - | fig_2745_489_peg_2959 | -
Lysine/Cadaverine antiporter (periplasm) | H+ [unknownCompartment3] + 1,5-Diaminopentane [unknownCompartment1] + L-Lysine [unknownCompartment3] => H+ [unknownCompartment1] + L-Lysine [unknownCompartment1] + 1,5-Diaminopentane [unknownCompartment3] | several | - | fig_2745_489_peg_2611 | -
L-lysine transport out via proton antiport (cytoplasm to periplasm) | H+ [unknownCompartment3] + L-Lysine [unknownCompartment1] => H+ [unknownCompartment1] + L-Lysine [unknownCompartment3] | several | - | fig_2745_489_peg_2959 or fig_2745_489_peg_3044 | -
L-lysine transport via ABC system (periplasm) | ATP [unknownCompartment1] + H2O [unknownCompartment1] + L-Lysine [unknownCompartment3] => ADP [unknownCompartment1] + Phosphate [unknownCompartment1] + H+ [unknownCompartment1] + L-Lysine [unknownCompartment1] | several | 3.6.3.21 | (fig_2745_489_peg_2904 and fig_2745_489_peg_89) or (fig_2745_489_peg_2914 and fig_2745_489_peg_3237) or (fig_2745_489_peg_89 and fig_2745_489_peg_90) or (fig_2745_489_peg_1681 and fig_2745_489_peg_1705 and fig_2745_489_peg_2469) or (fig_2745_489_peg_1681 and fig_2745_489_peg_2916 and fig_2745_489_peg_89) or (fig_2745_489_peg_2904 and fig_2745_489_peg_89 and fig_2745_489_peg_90) or (fig_2745_489_peg_89 and fig_2745_489_peg_90 and fig_2745_489_peg_91 and fig_2745_489_peg_92) | -
D-carnitine transport via ABC system (periplasm) | ATP [unknownCompartment1] + H2O [unknownCompartment1] + D-Carnitine [unknownCompartment3] => ADP [unknownCompartment1] + Phosphate [unknownCompartment1] + H+ [unknownCompartment1] + D-Carnitine [unknownCompartment1] | several | - | fig_2745_489_peg_1846 | -
L-carnitine/D-carnitine antiporter (periplasm) | L-Carnitine [unknownCompartment3] + D-Carnitine [unknownCompartment1] => L-Carnitine [unknownCompartment1] + D-Carnitine [unknownCompartment3] | several | - | - | -
Chromate transport via ABC system (periplasm) | ATP [unknownCompartment1] + H2O [unknownCompartment1] + Chromate [unknownCompartment3] => ADP [unknownCompartment1] + Phosphate [unknownCompartment1] + H+ [unknownCompartment1] + Chromate [unknownCompartment1] | several | - | fig_2745_489_peg_2310 and fig_2745_489_peg_2311 | -
Chromate transport out via proton antiport (cytoplasm to periplasm) | H+ [unknownCompartment3] + Chromate [unknownCompartment1] => H+ [unknownCompartment1] + Chromate [unknownCompartment3] | several | - | fig_2745_489_peg_243 | -
L-cysteine export via ABC system (cytoplasm to periplasm) | ATP [unknownCompartment1] + H2O [unknownCompartment1] + L-Cysteine [unknownCompartment1] => ADP [unknownCompartment1] + Phosphate [unknownCompartment1] + H+ [unknownCompartment1] + L-Cysteine [unknownCompartment3] | several | 3.6.3.21 | fig_2745_489_peg_2174 and fig_2745_489_peg_2175 | -
L-cysteine uptake via ABC system (periplasm) | ATP [unknownCompartment1] + H2O [unknownCompartment1] + L-Cysteine [unknownCompartment3] => ADP [unknownCompartment1] + Phosphate [unknownCompartment1] + H+ [unknownCompartment1] + L-Cysteine [unknownCompartment1] | several | 3.6.3.21 | fig_2745_489_peg_3699 and fig_2745_489_peg_3700 and fig_2745_489_peg_3701 | -
L-cysteine export via facilitated transport | L-Cysteine [unknownCompartment1] => L-Cysteine [unknownCompartment3] | several | - | fig_2745_489_peg_2743 or fig_2745_489_peg_603 or fig_2745_489_peg_622 or fig_2745_489_peg_844 | -
D-arabinose transport via ABC system (periplasm) | ATP [unknownCompartment1] + H2O [unknownCompartment1] + D Arabinose [unknownCompartment3] => ADP [unknownCompartment1] + Phosphate [unknownCompartment1] + H+ [unknownCompartment1] + D Arabinose [unknownCompartment1] | several | - | (fig_2745_489_peg_2822 and fig_2745_489_peg_2823) or (fig_2745_489_peg_2822 and fig_2745_489_peg_2823 and fig_2745_489_peg_2824) or (fig_2745_489_peg_2822 and fig_2745_489_peg_2824 and fig_2745_489_peg_3464) or (fig_2745_489_peg_2822 and fig_2745_489_peg_2824 and fig_2745_489_peg_902) | -
D-arabinose transport via proton antiport (periplasm) | H+ [unknownCompartment3] + D Arabinose [unknownCompartment1] => H+ [unknownCompartment1] + D Arabinose [unknownCompartment3] | several | - | fig_2745_489_peg_614 or fig_2745_489_peg_984 | -
D-arabinose transport via proton symport (periplasm) | H+ [unknownCompartment3] + D Arabinose [unknownCompartment3] => H+ [unknownCompartment1] + D Arabinose [unknownCompartment1] | several | - | fig_2745_489_peg_3753 or fig_2745_489_peg_409 | -
Iron (II) transport via ABC system (GTP) (periplasm) | H2O [unknownCompartment1] + GTP [unknownCompartment1] + Fe2+ [unknownCompartment3] => Phosphate [unknownCompartment1] + H+ [unknownCompartment1] + GDP [unknownCompartment1] + Fe2+ [unknownCompartment1] | several | - | fig_2745_489_peg_1496 | -
Iron(II) transport out via antiport (periplasm) | H+ [unknownCompartment3] + Fe2+ [unknownCompartment1] + Potassium [unknownCompartment3] => H+ [unknownCompartment1] + Potassium [unknownCompartment1] + Fe2+ [unknownCompartment3] | several | - | fig_2745_489_peg_3839 or (fig_2745_489_peg_2878 and fig_2745_489_peg_3104) or (fig_2745_489_peg_2878 and fig_2745_489_peg_3104 and fig_2745_489_peg_3839) | -
Glutathione export via ABC system (cytoplasm to periplasm) | ATP [unknownCompartment1] + H2O [unknownCompartment1] + Reduced glutathione [unknownCompartment1] => ADP [unknownCompartment1] + Phosphate [unknownCompartment1] + H+ [unknownCompartment1] + Reduced glutathione [unknownCompartment3] | several | - | fig_2745_489_peg_2174 and fig_2745_489_peg_2175 | -
Reduced glutathione via ABC system (periplasm) | ATP [unknownCompartment1] + H2O [unknownCompartment1] + Reduced glutathione [unknownCompartment3] => ADP [unknownCompartment1] + Phosphate [unknownCompartment1] + H+ [unknownCompartment1] + Reduced glutathione [unknownCompartment1] | several | - | (fig_2745_489_peg_3025 and fig_2745_489_peg_3406) or (fig_2745_489_peg_3024 and fig_2745_489_peg_3025 and fig_2745_489_peg_3406) | -
Spermidine transport via ABC system (periplasm) | ATP [unknownCompartment1] + H2O [unknownCompartment1] + Spermidine [unknownCompartment3] => ADP [unknownCompartment1] + Phosphate [unknownCompartment1] + H+ [unknownCompartment1] + Spermidine [unknownCompartment1] | several | 3.6.3.31 | fig_2745_489_peg_1483 or (fig_2745_489_peg_1483 and fig_2745_489_peg_2746 and fig_2745_489_peg_664) or (fig_2745_489_peg_1478 and fig_2745_489_peg_1482 and fig_2745_489_peg_1483 and fig_2745_489_peg_3304) | -
Spermidine transport out via proton antiport (periplasm) | H+ [unknownCompartment3] + Spermidine [unknownCompartment1] => H+ [unknownCompartment1] + Spermidine [unknownCompartment3] | several | - | fig_2745_489_peg_1098 | -
L-threonine transport via ABC system (periplasm) | ATP [unknownCompartment1] + H2O [unknownCompartment1] + L-Threonine [unknownCompartment3] => ADP [unknownCompartment1] + Phosphate [unknownCompartment1] + H+ [unknownCompartment1] + L-Threonine [unknownCompartment1] | several | - | fig_2745_489_peg_1878 or fig_2745_489_peg_2224 or (fig_2745_489_peg_1878 and fig_2745_489_peg_2400) or (fig_2745_489_peg_2221 and fig_2745_489_peg_2224 and fig_2745_489_peg_2578) | -
L-threonine efflux transport via proton antiport (periplasm) | H+ [unknownCompartment3] + L-Threonine [unknownCompartment1] => H+ [unknownCompartment1] + L-Threonine [unknownCompartment3] | several | - | fig_2745_489_peg_4002 | -
L-threonine  via sodium symport (periplasm) | Sodium [unknownCompartment3] + L-Threonine [unknownCompartment3] => Sodium [unknownCompartment1] + L-Threonine [unknownCompartment1] | several | - | fig_2745_489_peg_408 | -

Subsystem: Transport, Inner Membrane